Pathway: Nitrogen metabolism - Anaplasma marginale St. Maries
KEGG pathway ama00910
Organism: Anaplasma marginale St. Maries (Prokaryotes > Bacteria > Alphaproteobacteria > Anaplasma)
The steps and any description are KEGG's general ones. This genome's genes are matched to them by orthology.
Class: Metabolism > Energy metabolism

Reactions
  Ammonia => L-Glutamine. ATP + L-Glutamate + Ammonia <=> ADP + Orthophosphate + L-Glutamine (R00253, EC 6.3.1.2). Catalysed by glutamine synthetase: glnA (AM1206), glnA (AM222).
  L-Glutamate <=> Ammonia. L-Glutamate + NAD+ + H2O <=> 2-Oxoglutarate + Ammonia + NADH + H+ (R00243, EC 1.4.1.2). Catalysed by glutamate dehydrogenase: AM477.
